Calvin-Benson-Bassham cycle in Pseudomonas putida KT2440
Subsystem of RA11 (SystemsBioinformatics/pub-data), a genome-scale metabolic model of Pseudomonas putida KT2440. It holds 7 reactions and 6 genes.

1. phosphoglycerate kinase;3-phosphoglycerate kinase, EC 2.7.2.3
   ATP + 3-phospho-D-glycerate ⇌ ADP + 3-phospho-D-glyceroyl-phosphate  (system)
   Genes: PP_4963

2. fructose 1,6-bisphosphatase;fructose-1,6-bisphosphatase;fructose-1,6-biphosphate phosphatase, EC 3.1.3.11
   fructose 1,6-bisphosphate + H2O → beta-D-fructofuranose 6-phosphate + phosphate  (system)
   Genes: PP_5040

3. transketolase;D-fructose 6-phosphate:D-glyceraldehyde-3-phosphate glycolaldehydetransferase, EC 2.2.1.1
   D-erythrose 4-phosphate + D-xylulose 5-phosphate ⇌ beta-D-fructofuranose 6-phosphate + D-glyceraldehyde 3-phosphate  (system)
   Genes: PP_4965

4. triosephosphate isomerase;triose-phosphate isomerase;D-glyceraldehyde-3-phosphate aldose-ketose-isomerase;triose phosphate isomerase, EC 5.3.1.1
   D-glyceraldehyde 3-phosphate ⇌ glycerone phosphate  (system)
   Genes: PP_4715

5. sedoheptulose-7-phosphate:D-glyceraldehyde-3-phosphate glycoaldehyde transferase;transketolase, EC 2.2.1.1
   Sedoheptulose7-phosphate + D-glyceraldehyde 3-phosphate ⇌ ribose-5-phosphate + D-xylulose 5-phosphate  (system)
   Genes: PP_4965

6. ribose-5-phosphate isomerase A;ribose 5-phosphate isomerase, EC 5.3.1.6
   ribose-5-phosphate ⇌ D-ribulose 5-phosphate  (system)
   Genes: PP_5150

7. ribulose phosphate 3-epimerase;ribulose-phosphate 3-epimerase;pentose-5-phosphate 3-epimerase, EC 5.1.3.1
   D-ribulose 5-phosphate ⇌ D-xylulose 5-phosphate  (system)
   Genes: PP_0415

Genes: PP_4963, PP_4965, PP_4715, PP_0415, PP_5150, PP_5040